One subsystem of NparisiiERTm1 (maureencarey/paradigm), a genome-scale metabolic model of an organism or community that the file does not name: 4 reactions and 3 genes.
The model file names no subsystems; reactions are grouped by the subsystem or pathway that their identifiers have in BiGG, VMH, KEGG or MetaCyc, so a group may be only a fragment of its pathway.

reaction | equation | compartment | EC | gene rule | PMID
UDP-GlcNAc:dolichyl-phosphate N-acetylglucosaminephosphotransferase | Dolichol phosphate C15H27O4P + 2 H+ + UDP-N-acetyl-D-glucosamine → PP-Dol(-a1)GlcNAc + UMP | cytosol | - | NEPG_00158-t26_1-p1 | -
Dolichyl-diphosphooligosaccharide-protein glycotransferase | Asn X Ser FSLASH Thr l + PP-Dol(-a1)GlcNAc(4-b1)GlcNAc(4-b1)Man[(6-a1)Man[(6-a1)Man(2-a1)Man](3-a1)Man(2-a1)Man](3-a1)Man(2-a1)Man(2-a1)Man(3-a1)Glc(3-a1)Glc(2-a1)Glc → Asn(-b1)GlcNAc(4-b1)GlcNAc(4-b1)Man[(6-a1)Man[(6-a1)Man(2-a1)Man](3-a1)Man(2-a1)Man](3-a1)Man(2-a1)Man(2-a1)Man(3-a1)Glc(3-a1)Glc(2-a1)Glc + Dolichyl diphosphate + 3 H+ | cytosol | - | NEPG_01249-t26_1-p1 | -
Dolichyl-phosphate beta-D-mannosyltransferase | Dolichol phosphate C15H27O4P + GDP-D-mannose → Dolichyl phosphate D mannose + GDP | cytosol | - | NEPG_00554-t26_1-p1 | -
Dolichyl-phosphate beta-glucosyltransferase | Dolichol phosphate C15H27O4P + UDPglucose → Dolichyl beta-D-glucosyl phosphate + UDP | cytosol | 2.4.1.117 | NEPG_00554-t26_1-p1 | -

Genes: NEPG_00158-t26_1-p1, NEPG_01249-t26_1-p1, NEPG_00554-t26_1-p1

Subsystem: N-Glycan biosynthesis